A KEGG organism pathway
Organism: Saccharolobus islandicus M.16.27 (Prokaryotes > Archaea > Thermoproteota > Saccharolobus)
Genes are placed on KEGG's reference pathway by orthology. The organism may not use every step.

Reactions:
  L-Asparagine => L-Aspartate. L-Asparagine + H2O <=> L-Aspartate + Ammonia (R00485, EC 3.5.1.1). Catalysed by L-asparaginase / beta-aspartyl-peptidase: M1627_0147.
  3-Cyano-L-alanine => gamma-Glutamyl-beta-cyanoalanine. 3-Cyano-L-alanine + L-Glutamate <=> gamma-Glutamyl-beta-cyanoalanine + H2O (R03970, EC 2.3.2.2). Catalysed by gamma-glutamyltranspeptidase / glutathione hydrolase: M1627_2223.
  3-Aminopropiononitrile => gamma-Glutamyl-beta-aminopropiononitrile. 3-Aminopropiononitrile + L-Glutamate <=> gamma-Glutamyl-beta-aminopropiononitrile + H2O (R03971, EC 2.3.2.2). Catalysed by gamma-glutamyltranspeptidase / glutathione hydrolase: M1627_2223.
  Dhurrin => (S)-4-Hydroxymandelonitrile. Dhurrin + H2O <=> (S)-4-Hydroxymandelonitrile + beta-D-Glucose (R10035, EC 3.2.1.21). Catalysed by beta-glucosidase: M1627_2401.
  Glycine <=> L-Serine. 5,10-Methylenetetrahydrofolate + Glycine + H2O <=> Tetrahydrofolate + L-Serine (R00945, EC 2.1.2.1). Catalysed by glycine hydroxymethyltransferase: M1627_1699.
  Prunasin => Mandelonitrile. Prunasin + H2O <=> Mandelonitrile + D-Glucose (R02558, EC 3.2.1.21). Catalysed by beta-glucosidase: M1627_2401.
  Amygdalin => Prunasin. Prunasin + D-Glucose <=> Amygdalin + H2O (R02985, EC 3.2.1.21). Catalysed by beta-glucosidase: M1627_2401.
  Lotaustralin => (2R)-2-Hydroxy-2-methylbutanenitrile. Lotaustralin + H2O <=> (2R)-2-Hydroxy-2-methylbutanenitrile + beta-D-Glucose (R10039, EC 3.2.1.21). Catalysed by beta-glucosidase: M1627_2401.
  Linamarin => Acetone cyanohydrin. Linamarin + H2O <=> Acetone cyanohydrin + beta-D-Glucose (R10040, EC 3.2.1.21). Catalysed by beta-glucosidase: M1627_2401.

The pathway described above: Cyanoamino acid metabolism - Saccharolobus islandicus M.16.27
KEGG pathway sim00460
Class: Metabolism > Metabolism of other amino acids
